Galactitol and Galactonate Degradation (SMP0404470)

Organism: Yersinia pseudotuberculosis PB1/+
Category: Metabolite Pathway / Metabolic
Propagated by homology from SMP0000840

Description:
Escherichia coli can solely use D-galactonate as a carbon and energy source. The initial step, after the transport of galactonic acid into the cell is the dehydration of D-galactonate to 2-dehydro-3-deoxy-D-galactonate by D-galactonate dehydratase. Subsequent phosphorylation by 2-dehydro-3-deoxygalactonate kinase and aldol cleavage by 2-oxo-3-deoxygalactonate 6-phosphate aldolase produces pyruvate and D-glyceraldehyde-3-phosphate, which enter central metabolism. Galactitol can also be utilized by E. coli K-12 as the sole source of carbon and energy. Each enters the cell via a specific phosphotransferase system, so the first intracellular species is D-galactitol-1-phosphate or D-galactitol-6-phosphate, which are identical. This sugar alcohol phosphate becomes the substrate for a dehydrogenase that oxidizes its 2-alcohol group to a keto group. Galactitol-1-phosphate is dehydrogenated to tagatose-6-phosphate which is then acted on by a kinase and an aldose and eventually is converted to glycolysis intermediates.